# De Novo Triacylglycerol Biosynthesis TG(20:3(5Z,8Z,11Z)/20:1(11Z)/18:3(6Z,9Z,12Z)) (SMP0023163, PW024038)

Organism: Homo sapiens
Category: Metabolic

## Summary
A triglyceride (TG, triacylglycerol, TAG, or triacylglyceride) is an ester derived from glycerol and three fatty acids. Triglycerides are the main constituents of body fat in humans and other animals, as well as vegetable fat. They are also present in the blood to enable the bidirectional transference of adipose fat and blood glucose from the liver, and are a major component of human skin oils. (Wikipedia) De novo biosynthesis of triglycerides is also known as the phosphatidic acid pathway, and it is mainly associated with the liver and adipose tissue. All membrane-localized enzymes are coloured dark green in the image. First, dihydroxyacetone phosphate (or glycerone phosphate) from glycolysis is used by the cytosolic enzyme glycerol-3-phosphate dehydrogenase [NAD(+)] to synthesize sn-glycerol 3-phosphate. Second, the mitochondrial outer membrane enzyme glycerol-3-phosphate acyltransferase esterifies an acyl-group to the sn-1 position of sn-glycerol 3-phosphate to form 1-acyl-sn-glycerol 3-phosphate (lysophosphatidic acid or LPA). The next three steps are localized to the endoplasmic reticulum membrane. The enzyme 1-acyl-sn-glycerol-3-phosphate acyltransferase converts LPA into phosphatidic acid (1,2-diacyl-sn-glycerol 3-phosphate) by esterifying an acyl-group to the sn-2 position of the glycerol backbone. Next, magnesium-dependent phosphatidate phosphatase catalyzes the conversion of phosphatidic acid into diacylglycerol. Last, the enzyme diacylglycerol O-acyltransferase synthesizes triacylglycerol from diacylglycerol and a fatty acyl-CoA.

## Reactions and transport
1. NADH + Dihydroxyacetone phosphate + Hydrogen Ion => NAD + Glycerol 3-phosphate; catalyst: Glycerol-3-phosphate dehydrogenase [NAD(+)], cytoplasmic (GPD1)
2. Meadoyl-CoA + Glycerol 3-phosphate => Coenzyme A + LPA(20:3(5Z,8Z,11Z)/0:0); catalyst: Glycerol-3-phosphate acyltransferase 1, mitochondrial (GPAM)
3. Gondoyl-CoA + LPA(20:3(5Z,8Z,11Z)/0:0) => Coenzyme A + PA(20:3(5Z,8Z,11Z)/20:1(11Z)); catalyst: 1-acyl-sn-glycerol-3-phosphate acyltransferase alpha (AGPAT1)
4. PA(20:3(5Z,8Z,11Z)/20:1(11Z)) + Water => DG(20:3(5Z,8Z,11Z)/20:1(11Z)/0:0) + Phosphate; catalyst: Phosphatidate phosphatase LPIN1 (LPIN1)
5. gamma-Linolenoyl-CoA + DG(20:3(5Z,8Z,11Z)/20:1(11Z)/0:0) => Coenzyme A + TG(20:3(5Z,8Z,11Z)/20:1(11Z)/18:3(6Z,9Z,12Z)); catalyst: Diacylglycerol O-acyltransferase 1 (DGAT1)

## Linked pathways
Glycolysis via Dihydroxyacetone phosphate

## Proteins
Glycerol-3-phosphate acyltransferase 1, mitochondrial (GPAM, Q9HCL2); Glycerol-3-phosphate dehydrogenase [NAD(+)], cytoplasmic (GPD1, P21695); 1-acyl-sn-glycerol-3-phosphate acyltransferase alpha (AGPAT1, Q99943); Diacylglycerol O-acyltransferase 1 (DGAT1, O75907); Phosphatidate phosphatase LPIN1 (LPIN1, Q14693)

## Metabolites
Coenzyme A; DG(20:3(5Z,8Z,11Z)/20:1(11Z)/0:0); Dihydroxyacetone phosphate; Glycerol 3-phosphate; Gondoyl-CoA; Hydrogen Ion; LPA(20:3(5Z,8Z,11Z)/0:0); Meadoyl-CoA; NAD; NADH; PA(20:3(5Z,8Z,11Z)/20:1(11Z)); Phosphate; TG(20:3(5Z,8Z,11Z)/20:1(11Z)/18:3(6Z,9Z,12Z)); Water; gamma-Linolenoyl-CoA

## References
PMID 18238778, PMID 21873652, PMID 16214399, PMID 8944226, PMID 24549054, PMID 7772607, PMID 14702039, PMID 17974005